Path2Models BMID000000142624: Methane metabolism
Organism: Corynebacterium callunae DSM 20147
21 reactions and 26 genes.
The model assigns no subsystems; reactions are grouped by the KEGG pathway of their KEGG reaction, so a group may be only a fragment of its pathway. Arrows are two-way because the pipeline did not curate directions.

- D-fructofuranose 1,6-bisphosphate(4-) <=> D-glyceraldehyde 3-phosphate + glycerone phosphate in the intracellular. D-fructose-1,6-bisphosphate D-glyceraldehyde-3-phosphate-lyase (glycerone-phosphate-forming) (EC 4.1.2.13), encoded by H924_11675.
- H(+) + D-fructofuranose 1,6-bisphosphate(4-) + ADP <=> ATP + beta-D-fructofuranose 6-phosphate(2-) in the intracellular. ATP:D-fructose-6-phosphate 1-phosphotransferase (EC 2.7.1.11), encoded by H924_05790 or H924_04750.
- H2O + D-fructofuranose 1,6-bisphosphate(4-) <=> beta-D-fructofuranose 6-phosphate(2-) + phosphate in the intracellular. D-Fructose-1,6-bisphosphate 1-phosphohydrolase (EC 3.1.3.11), encoded by H924_04750 or H924_05790.
- 2-oxoglutarate + O-phospho-L-serine <=> 3-phospho-hydroxypyruvate + L-glutamate in the intracellular. 3-Phosphoserine:2-oxoglutarate aminotransferase (EC 2.6.1.52), encoded by H924_03990.
- H(+) + NADH(2-) + 3-phospho-hydroxypyruvate <=> 3-phospho-D-glycerate + NAD(+) in the intracellular. 3-Phospho-D-glycerate:NAD+ 2-oxidoreductase (EC 1.1.1.95), encoded by H924_05925.
- 3-phospho-D-glycerate <=> 2-phospho-D-glycerate in the intracellular. 2-Phospho-D-glycerate 2,3-phosphomutase (EC 5.4.2.1, 5.4.2.4), encoded by H924_01755 or H924_04965 or H924_09420 or H924_09885 or H924_12205.
- H2O + phosphoenolpyruvate <=> 2-phospho-D-glycerate in the intracellular. 2-phospho-D-glycerate hydro-lyase (phosphoenolpyruvate-forming) (EC 4.2.1.11), encoded by H924_04580.
- H(+) + NADH(2-) + oxaloacetate <=> NAD(+) + (S)-malate in the intracellular. (S)-malate:NAD+ oxidoreductase (EC 1.1.1.299, 1.1.1.37, 1.1.1.38), encoded by H924_10025.
- H2O + formaldehyde + NAD(+) <=> 2 H(+) + NADH(2-) + formate in the intracellular. Formaldehyde:NAD+ oxidoreductase (EC 1.2.1.22, 1.2.1.24, 1.2.1.3, 1.2.1.32, 1.2.1.46, 1.5.1.12), encoded by H924_01410.
- H(+) + NADH(2-) + formaldehyde <=> methanol + NAD(+) in the intracellular. methanol:NAD+ oxidoreductase (EC 1.1.1.244), encoded by H924_01120 or H924_11435.
- hydrogen peroxide + formaldehyde <=> methanol + dioxygen in the intracellular. Methanol:oxygen oxidereductase (EC 1.1.3.13), encoded by H924_01120 or H924_11435.
- 2 H(+) + 2 ferrocytochrome c + formaldehyde <=> methanol + 2 ferricytochrome c in the intracellular. methanol:ferricytochrome-c oxidoreductase (EC 1.1.2.7), encoded by H924_01120 or H924_11435.
- H2O + O-phospho-L-serine <=> L-serine + phosphate in the intracellular. O-phospho-L-serine phosphohydrolase (EC 3.1.3.2, 3.1.3.26, 3.1.3.3, 3.1.3.8), encoded by H924_10600.
- (6R)-5,10-methylenetetrahydrofolate + H2O + glycine <=> L-serine + (6S)-5,6,7,8-tetrahydrofolate in the intracellular. 5,10-Methylenetetrahydrofolate:glycine hydroxymethyltransferase (EC 2.1.2.1), encoded by H924_04675.
- H2O + glycine + 5,10-methylenetetrahydromethanopterin(3-) <=> L-serine + 5,6,7,8-tetrahydromethanopterin(3-) in the intracellular. 5,10-methylenetetrahydromethanopterin:glycine hydroxymethyltransferase (EC 2.1.2.-, 2.1.2.1), encoded by H924_04675.
- L-serine + glyoxylate <=> glycine + 3-hydroxypyruvate in the intracellular. L-Serine:glyoxylate aminotransferase (EC 2.6.1.45), encoded by H924_04675.
- CoA + acetyl phosphate(2-) <=> acetyl-CoA(4-) + phosphate in the intracellular. acetyl-CoA:phosphate acetyltransferase (EC 2.3.1.8), encoded by H924_11640.
- H(+) + CO(2) + reduced ferredoxin + acetyl-CoA(4-) <=> CoA + oxidized ferredoxin + pyruvate in the intracellular. pyruvate:ferredoxin 2-oxidoreductase (CoA-acetylating) (EC 1.2.7.-, 1.2.7.1), encoded by H924_01610 or H924_03190 or H924_09455.
- H2O + pyruvate + ATP <=> 2 H(+) + AMP + phosphoenolpyruvate + phosphate in the intracellular. ATP:pyruvate,water phosphotransferase (EC 2.7.9.2), encoded by H924_08780 or H924_12285.
- H(+) + oxaloacetate + phosphate <=> CO(2) + H2O + phosphoenolpyruvate in the intracellular. phosphate:oxaloacetate carboxy-lyase (adding phosphate;phosphoenolpyruvate-forming) (EC 4.1.1.31), encoded by H924_07495 or H924_12030.
- acetyl phosphate(2-) + ADP <=> acetate + ATP in the intracellular. ATP:acetate phosphotransferase (EC 2.7.2.1, 2.7.2.15), encoded by H924_11635.